Transport, Inner Membrane in Prevotella veroralis DSM 19559 JCM 6290
Subsystem of EMBL GEMs Prevotella veroralis DSM 19559 JCM 6290, a genome-scale metabolic model of Prevotella veroralis DSM 19559 JCM 6290. It holds 99 reactions and 15 genes.
The model file names no subsystems; reactions are grouped by the subsystem or pathway that their identifiers have in BiGG, VMH, KEGG or MetaCyc, so a group may be only a fragment of its pathway.

1. 1,2 diacylglycerol transport via flipping (periplasm to cytoplasm, n-C16:1)
   1,2-Diacyl-sn-glycerol (dihexadec-9-enoyl, n-C16:1) [periplasm] -> 1,2-Diacyl-sn-glycerol (dihexadec-9-enoyl, n-C16:1) [cytosol]

2. 1,2 diacylglycerol transport via flipping (periplasm to cytoplasm, n-C18:1)
   1,2-Diacyl-sn-glycerol (dioctadec-11-enoyl, n-C18:1) [periplasm] -> 1,2-Diacyl-sn-glycerol (dioctadec-11-enoyl, n-C18:1) [cytosol]

3. 2-Acyl-sn-glycero-3-phosphatidate (n-C14:1) transporter via facilitated diffusion (periplasm)
   2-tetradec-7-enoyl-sn-glycerol 3-phosphate [periplasm] -> 2-tetradec-7-enoyl-sn-glycerol 3-phosphate [cytosol]

4. 2-Acyl-sn-glycero-3-phosphoethanolamine (n-C12:0) transporter via facilitated diffusion (periplasm)
   2-Acyl-sn-glycero-3-phosphoethanolamine (n-C12:0) [periplasm] -> 2-Acyl-sn-glycero-3-phosphoethanolamine (n-C12:0) [cytosol]

5. 2-Acyl-sn-glycero-3-phosphoethanolamine (n-C14:0) transporter via facilitated diffusion (periplasm)
   2-Acyl-sn-glycero-3-phosphoethanolamine (n-C14:0) [periplasm] -> 2-Acyl-sn-glycero-3-phosphoethanolamine (n-C14:0) [cytosol]

6. 2-Acyl-sn-glycero-3-phosphoethanolamine (n-C14:1) transporter via facilitated diffusion (periplasm)
   2-Acyl-sn-glycero-3-phosphoethanolamine (n-C14:1) [periplasm] -> 2-Acyl-sn-glycero-3-phosphoethanolamine (n-C14:1) [cytosol]

7. 2-Acyl-sn-glycero-3-phosphoglycerol (n-C12:0) transporter via facilitated diffusion (periplasm)
   2-Acyl-sn-glycero-3-phosphoglycerol (n-C12:0) [periplasm] -> 2-Acyl-sn-glycero-3-phosphoglycerol (n-C12:0) [cytosol]

8. 2-Acyl-sn-glycero-3-phosphoglycerol (n-C14:0) transporter via facilitated diffusion (periplasm)
   2-Acyl-sn-glycero-3-phosphoglycerol (n-C14:0) [periplasm] -> 2-Acyl-sn-glycero-3-phosphoglycerol (n-C14:0) [cytosol]

9. 2-Acyl-sn-glycero-3-phosphoglycerol (n-C14:1) transporter via facilitated diffusion (periplasm)
   2-Acyl-sn-glycero-3-phosphoglycerol (n-C14:1) [periplasm] -> 2-Acyl-sn-glycero-3-phosphoglycerol (n-C14:1) [cytosol]

10. 2-Acyl-sn-glycero-3-phosphoglycerol (n-C16:0) transporter via facilitated diffusion (periplasm)
   2-Acyl-sn-glycero-3-phosphoglycerol (n-C16:0) [periplasm] -> 2-Acyl-sn-glycero-3-phosphoglycerol (n-C16:0) [cytosol]

11. 2-Acyl-sn-glycero-3-phosphoglycerol (n-C16:1) transporter via facilitated diffusion (periplasm)
   2-Acyl-sn-glycero-3-phosphoglycerol (n-C16:1) [periplasm] -> 2-Acyl-sn-glycero-3-phosphoglycerol (n-C16:1) [cytosol]

12. 2-Acyl-sn-glycero-3-phosphoglycerol (n-C18:0) transporter via facilitated diffusion (periplasm)
   2-Acyl-sn-glycero-3-phosphoglycerol (n-C18:0) [periplasm] -> 2-Acyl-sn-glycero-3-phosphoglycerol (n-C18:0) [cytosol]

13. 2-Acyl-sn-glycero-3-phosphoglycerol (n-C18:1) transporter via facilitated diffusion (periplasm)
   2-Acyl-sn-glycero-3-phosphoglycerol (n-C18:1) [periplasm] -> 2-Acyl-sn-glycero-3-phosphoglycerol (n-C18:1) [cytosol]

14. Acetate reversible transport via proton symport (periplasm)
   Acetate [periplasm] + H+ [periplasm] <-> Acetate [cytosol] + H+ [cytosol]

15. Adenine transport via proton symport (reversible) (periplasm)
   Adenine [periplasm] + H+ [periplasm] <-> Adenine [cytosol] + H+ [cytosol]
   Genes: WP_018910311.1 or WP_024985705.1

16. Adenosine transport in via proton symport (periplasm)
   Adenosine [periplasm] + H+ [periplasm] <-> Adenosine [cytosol] + H+ [cytosol]
   Genes: WP_018910004.1

17. L-arabinose transport via proton symport (periplasm)
   L-Arabinose [periplasm] + H+ [periplasm] <-> L-Arabinose [cytosol] + H+ [cytosol]

18. Aspartate transport via proton symport (2 H) (periplasm)
   L-Aspartate [periplasm] + 2 H+ [periplasm] -> L-Aspartate [cytosol] + 2 H+ [cytosol]
   Genes: WP_018911091.1

19. Butyrate transport via proton symport, reversible (periplasm)
   Butyrate (n-C4:0) [periplasm] + H+ [periplasm] <-> Butyrate (n-C4:0) [cytosol] + H+ [cytosol]

20. CO2 transporter via diffusion (periplasm)
   CO2 [periplasm] <-> CO2 [cytosol]
   Genes: none (spontaneous)

21. Cytidine transport in via proton symport (periplasm)
   Cytidine [periplasm] + H+ [periplasm] <-> Cytidine [cytosol] + H+ [cytosol]
   Genes: WP_018910004.1

22. Deoxyadenosine transport in via proton symport (periplasm)
   Deoxyadenosine [periplasm] + H+ [periplasm] -> Deoxyadenosine [cytosol] + H+ [cytosol]
   Genes: WP_018910004.1

23. Deoxycytidine transport in via proton symport (periplasm)
   Deoxycytidine [periplasm] + H+ [periplasm] -> Deoxycytidine [cytosol] + H+ [cytosol]
   Genes: WP_018910004.1

24. Deoxyguanosine transport in via proton symport (periplasm)
   Deoxyguanosine [periplasm] + H+ [periplasm] -> Deoxyguanosine [cytosol] + H+ [cytosol]
   Genes: WP_018910004.1

25. Deoxyinosine transport in via proton symport (periplasm)
   Deoxyinosine [periplasm] + H+ [periplasm] -> Deoxyinosine [cytosol] + H+ [cytosol]
   Genes: WP_018910004.1

26. Deoxyuridine transport in via proton symport (periplasm)
   Deoxyuridine [periplasm] + H+ [periplasm] -> Deoxyuridine [cytosol] + H+ [cytosol]
   Genes: WP_018910004.1

27. Ethanol reversible transport via proton symport (periplasm)
   Ethanol [periplasm] + H+ [periplasm] -> Ethanol [cytosol] + H+ [cytosol]

28. Ethanol reversible transport via diffusion (periplasm)
   Ethanol [periplasm] <-> Ethanol [cytosol]
   Genes: none (spontaneous)

29. Fatty-acid--CoA ligase (isovalerate transport via vectoral Co-A coupling)
   ATP [cytosol] + Coenzyme A [cytosol] + H+ [periplasm] + 3-Methylbutanoic acid [periplasm] -> AMP [cytosol] + H+ [cytosol] + Diphosphate [cytosol] + Isovaleryl-CoA [cytosol]

30. Iron (II) transport via ABC system (GTP) (periplasm)
   GTP [cytosol] + H2O [cytosol] + Fe2+ [periplasm] -> Fe2+ [cytosol] + GDP [cytosol] + H+ [cytosol] + Phosphate [cytosol]
   Genes: WP_018910889.1

31. Iron (III) transport via ABC system (GTP) (periplasm)
   GTP [cytosol] + H2O [cytosol] + Fe3+ [periplasm] -> Fe3+ [cytosol] + GDP [cytosol] + H+ [cytosol] + Phosphate [cytosol]
   Genes: WP_018910889.1

32. Enterochelin transport2 via ABC system periplasm
   ATP [cytosol] + Enterochelin [cytosol] + H2O [cytosol] -> ADP [cytosol] + H+ [cytosol] + Phosphate [cytosol] + Enterochelin [periplasm]
   Genes: WP_024985969.1

33. Formate transport via diffusion (cytoplasm to periplasm)
   Formate [cytosol] -> Formate [periplasm]

34. L-fucose transport via proton symport (periplasm)
   L-Fucose [periplasm] + H+ [periplasm] <-> L-Fucose [cytosol] + H+ [cytosol]
   Genes: WP_018910231.1 or WP_018911135.1

35. Fumarate transport via proton symport (2 H) (periplasm)
   Fumarate [periplasm] + 2 H+ [periplasm] -> Fumarate [cytosol] + 2 H+ [cytosol]
   Genes: WP_018911091.1

36. D-glucuronate transport via proton symport, reversible (periplasm)
   D-Glucuronate [periplasm] + H+ [periplasm] <-> D-Glucuronate [cytosol] + H+ [cytosol]

37. Glycerol-3-phosphate : phosphate antiporter (periplasm)
   Phosphate [cytosol] + Glycerol 3-phosphate [periplasm] -> Glycerol 3-phosphate [cytosol] + Phosphate [periplasm]

38. D-glycerate transport via proton symport, reversible (periplasm)
   (R)-Glycerate [periplasm] + H+ [periplasm] <-> (R)-Glycerate [cytosol] + H+ [cytosol]
   Genes: WP_018910502.1

39. Glycerol transport via channel (periplasm)
   Glycerol [cytosol] <-> Glycerol [periplasm]
   Genes: none (spontaneous)

40. Guanosine transport in via proton symport (periplasm)
   Guanosine [periplasm] + H+ [periplasm] -> Guanosine [cytosol] + H+ [cytosol]
   Genes: WP_018910004.1

41. Guanine transport in via proton symport (periplasm)
   Guanine [periplasm] + H+ [periplasm] -> Guanine [cytosol] + H+ [cytosol]
   Genes: WP_018910311.1

42. H2O transport via diffusion (periplasm)
   H2O [periplasm] <-> H2O [cytosol]
   Genes: none (spontaneous)

43. Hydrogen transport diffusion (periplasm)
   H2 [periplasm] <-> H2 [cytosol]
   Genes: none (spontaneous)

44. Hexanoate transport via proton symport, reversible (periplasm)
   H+ [periplasm] + Hexanoate (n-C6:0) [periplasm] <-> H+ [cytosol] + Hexanoate (n-C6:0) [cytosol]

45. L-isoleucine transport via ABC system (periplasm)
   ATP [cytosol] + H2O [cytosol] + L-Isoleucine [periplasm] -> ADP [cytosol] + H+ [cytosol] + L-Isoleucine [cytosol] + Phosphate [cytosol]

46. Inosine transport in via proton symport (periplasm)
   H+ [periplasm] + Inosine [periplasm] <-> H+ [cytosol] + Inosine [cytosol]
   Genes: WP_018910004.1

47. KDO(2)-lipid IV A transport via ABC system (periplasm)
   ATP [cytosol] + H2O [cytosol] + KDO(2)-lipid IV(A) [cytosol] -> ADP [cytosol] + H+ [cytosol] + Phosphate [cytosol] + KDO(2)-lipid IV(A) [periplasm]
   Genes: WP_018910904.1 or WP_036908500.1

48. L-alanyl-L-glutamate transport in via proton symport (periplasm)
   L-alanine-L-glutamate [periplasm] + H+ [periplasm] -> L-alanine-L-glutamate [cytosol] + H+ [cytosol]
   Genes: WP_018910141.1

49. L-leucine transport via ABC system (periplasm)
   ATP [cytosol] + H2O [cytosol] + L-Leucine [periplasm] -> ADP [cytosol] + H+ [cytosol] + L-Leucine [cytosol] + Phosphate [cytosol]

50. Malate transport via proton symport (2 H) (periplasm)
   2 H+ [periplasm] + L-Malate [periplasm] -> 2 H+ [cytosol] + L-Malate [cytosol]
   Genes: WP_018911091.1

51. Methanol reversible transport via diffusion (periplasm)
   Methanol [periplasm] <-> Methanol [cytosol]
   Genes: none (spontaneous)

52. Phosphatidate transport via ABC system (n-C12:0, periplasm)
   ATP [cytosol] + H2O [cytosol] + 1,2-didodecanoyl-sn-glycerol 3-phosphate [cytosol] -> ADP [cytosol] + H+ [cytosol] + Phosphate [cytosol] + 1,2-didodecanoyl-sn-glycerol 3-phosphate [periplasm]
   Genes: WP_018910904.1 or WP_036908500.1

53. Phosphatidate transport via ABC system (n-C14:0, periplasm)
   ATP [cytosol] + H2O [cytosol] + 1,2-ditetradecanoyl-sn-glycerol 3-phosphate [cytosol] -> ADP [cytosol] + H+ [cytosol] + Phosphate [cytosol] + 1,2-ditetradecanoyl-sn-glycerol 3-phosphate [periplasm]
   Genes: WP_018910904.1 or WP_036908500.1

54. Phosphatidate transport via ABC system (n-C14:1, periplasm)
   ATP [cytosol] + H2O [cytosol] + 1,2-ditetradec-7-enoyl-sn-glycerol 3-phosphate [cytosol] -> ADP [cytosol] + H+ [cytosol] + Phosphate [cytosol] + 1,2-ditetradec-7-enoyl-sn-glycerol 3-phosphate [periplasm]
   Genes: WP_018910904.1 or WP_036908500.1

55. Phosphatidate transport via ABC system (n-C16:0, periplasm)
   ATP [cytosol] + H2O [cytosol] + 1,2-dihexadecanoyl-sn-glycerol 3-phosphate [cytosol] -> ADP [cytosol] + H+ [cytosol] + Phosphate [cytosol] + 1,2-dihexadecanoyl-sn-glycerol 3-phosphate [periplasm]
   Genes: WP_018910904.1 or WP_036908500.1

56. Phosphatidate transport via ABC system (n-C16:1, periplasm)
   ATP [cytosol] + H2O [cytosol] + 1,2-dihexadec-9-enoyl-sn-glycerol 3-phosphate [cytosol] -> ADP [cytosol] + H+ [cytosol] + Phosphate [cytosol] + 1,2-dihexadec-9-enoyl-sn-glycerol 3-phosphate [periplasm]
   Genes: WP_018910904.1 or WP_036908500.1

57. Phosphatidate transport via ABC system (n-C18:0, periplasm)
   ATP [cytosol] + H2O [cytosol] + 1,2-dioctadecanoyl-sn-glycerol 3-phosphate [cytosol] -> ADP [cytosol] + H+ [cytosol] + Phosphate [cytosol] + 1,2-dioctadecanoyl-sn-glycerol 3-phosphate [periplasm]
   Genes: WP_018910904.1 or WP_036908500.1

58. Phosphatidate transport via ABC system (n-C18:1, periplasm)
   ATP [cytosol] + H2O [cytosol] + 1,2-dioctadec-11-enoyl-sn-glycerol 3-phosphate [cytosol] -> ADP [cytosol] + H+ [cytosol] + Phosphate [cytosol] + 1,2-dioctadec-11-enoyl-sn-glycerol 3-phosphate [periplasm]
   Genes: WP_018910904.1 or WP_036908500.1

59. Phosphatidylethanolamine transport via ABC system (n-C12:0, periplasm)
   ATP [cytosol] + H2O [cytosol] + Phosphatidylethanolamine (didodecanoyl, n-C12:0) [cytosol] -> ADP [cytosol] + H+ [cytosol] + Phosphate [cytosol] + Phosphatidylethanolamine (didodecanoyl, n-C12:0) [periplasm]
   Genes: WP_018910904.1 or WP_024985969.1 or WP_036908500.1

60. Phosphatidylethanolamine transport via ABC system (n-C14:0, periplasm)
   ATP [cytosol] + H2O [cytosol] + Phosphatidylethanolamine (ditetradecanoyl, n-C14:0) [cytosol] -> ADP [cytosol] + H+ [cytosol] + Phosphate [cytosol] + Phosphatidylethanolamine (ditetradecanoyl, n-C14:0) [periplasm]
   Genes: WP_018910904.1 or WP_036908500.1

61. Phosphatidylethanolamine transport via ABC system (n-C14:1, periplasm)
   ATP [cytosol] + H2O [cytosol] + Phosphatidylethanolamine (ditetradec-7-enoyl, n-C14:1) [cytosol] -> ADP [cytosol] + H+ [cytosol] + Phosphate [cytosol] + Phosphatidylethanolamine (ditetradec-7-enoyl, n-C14:1) [periplasm]
   Genes: WP_018910904.1 or WP_036908500.1

62. Phosphatidylethanolamine transport via ABC system (n-C16:0, periplasm)
   ATP [cytosol] + H2O [cytosol] + Phosphatidylethanolamine (dihexadecanoyl, n-C16:0) [cytosol] -> ADP [cytosol] + H+ [cytosol] + Phosphate [cytosol] + Phosphatidylethanolamine (dihexadecanoyl, n-C16:0) [periplasm]
   Genes: WP_018910904.1 or WP_024985969.1 or WP_036908500.1

63. Phosphatidylethanolamine transport via ABC system (n-C16:1, periplasm)
   ATP [cytosol] + H2O [cytosol] + Phosphatidylethanolamine (dihexadec-9enoyl, n-C16:1) [cytosol] -> ADP [cytosol] + H+ [cytosol] + Phosphate [cytosol] + Phosphatidylethanolamine (dihexadec-9enoyl, n-C16:1) [periplasm]
   Genes: WP_018910904.1 or WP_024985969.1 or WP_036908500.1

64. Phosphatidylethanolamine transport via ABC system (n-C18:0, periplasm)
   ATP [cytosol] + H2O [cytosol] + Phosphatidylethanolamine (dioctadecanoyl, n-C18:0) [cytosol] -> ADP [cytosol] + H+ [cytosol] + Phosphate [cytosol] + Phosphatidylethanolamine (dioctadecanoyl, n-C18:0) [periplasm]
   Genes: WP_018910904.1 or WP_024985969.1 or WP_036908500.1

65. Phosphatidylethanolamine transport via ABC system (n-C18:1, periplasm)
   ATP [cytosol] + H2O [cytosol] + Phosphatidylethanolamine (dioctadec-11-enoyl, n-C18:1) [cytosol] -> ADP [cytosol] + H+ [cytosol] + Phosphate [cytosol] + Phosphatidylethanolamine (dioctadec-11-enoyl, n-C18:1) [periplasm]
   Genes: WP_018910904.1 or WP_024985969.1 or WP_036908500.1

66. Phosphatidylglycerol transport via ABC system (n-C12:0, periplasm)
   ATP [cytosol] + H2O [cytosol] + Phosphatidylglycerol (didodecanoyl, n-C12:0) [cytosol] -> ADP [cytosol] + H+ [cytosol] + Phosphate [cytosol] + Phosphatidylglycerol (didodecanoyl, n-C12:0) [periplasm]
   Genes: WP_018910904.1 or WP_036908500.1

67. Phosphatidylglycerol transport via ABC system (n-C14:0, periplasm)
   ATP [cytosol] + H2O [cytosol] + Phosphatidylglycerol (ditetradecanoyl, n-C14:0) [cytosol] -> ADP [cytosol] + H+ [cytosol] + Phosphate [cytosol] + Phosphatidylglycerol (ditetradecanoyl, n-C14:0) [periplasm]
   Genes: WP_018910904.1 or WP_036908500.1

68. Phosphatidylglycerol transport via ABC system (n-C14:1, periplasm)
   ATP [cytosol] + H2O [cytosol] + Phosphatidylglycerol (ditetradec-7-enoyl, n-C14:1) [cytosol] -> ADP [cytosol] + H+ [cytosol] + Phosphate [cytosol] + Phosphatidylglycerol (ditetradec-7-enoyl, n-C14:1) [periplasm]
   Genes: WP_018910904.1 or WP_036908500.1

69. Phosphatidylglycerol transport via ABC system (n-C16:0, periplasm)
   ATP [cytosol] + H2O [cytosol] + Phosphatidylglycerol (dihexadecanoyl, n-C16:0) [cytosol] -> ADP [cytosol] + H+ [cytosol] + Phosphate [cytosol] + Phosphatidylglycerol (dihexadecanoyl, n-C16:0) [periplasm]
   Genes: WP_018910904.1 or WP_036908500.1

70. Phosphatidylglycerol transport via ABC system (n-C16:1, periplasm)
   ATP [cytosol] + H2O [cytosol] + Phosphatidylglycerol (dihexadec-9-enoyl, n-C16:1) [cytosol] -> ADP [cytosol] + H+ [cytosol] + Phosphate [cytosol] + Phosphatidylglycerol (dihexadec-9-enoyl, n-C16:1) [periplasm]
   Genes: WP_018910904.1 or WP_036908500.1

71. Phosphatidylglycerol transport via ABC system (n-C18:0, periplasm)
   ATP [cytosol] + H2O [cytosol] + Phosphatidylglycerol (dioctadecanoyl, n-C18:0) [cytosol] -> ADP [cytosol] + H+ [cytosol] + Phosphate [cytosol] + Phosphatidylglycerol (dioctadecanoyl, n-C18:0) [periplasm]
   Genes: WP_018910904.1 or WP_036908500.1

72. Phosphatidylglycerol transport via ABC system (n-C18:1, periplasm)
   ATP [cytosol] + H2O [cytosol] + Phosphatidylglycerol (dioctadec-11-enoyl, n-C18:1) [cytosol] -> ADP [cytosol] + H+ [cytosol] + Phosphate [cytosol] + Phosphatidylglycerol (dioctadec-11-enoyl, n-C18:1) [periplasm]
   Genes: WP_018910904.1 or WP_036908500.1

73. Phosphatidylglycerophosphate transport via ABC system (n-C12:0, periplasm)
   ATP [cytosol] + H2O [cytosol] + Phosphatidylglycerophosphate (didodecanoyl, n-C12:0) [cytosol] -> ADP [cytosol] + H+ [cytosol] + Phosphate [cytosol] + Phosphatidylglycerophosphate (didodecanoyl, n-C12:0) [periplasm]
   Genes: WP_018910904.1 or WP_024985969.1 or WP_036908500.1

74. Phosphatidylglycerophosphate transport via ABC system (n-C14:0, periplasm)
   ATP [cytosol] + H2O [cytosol] + Phosphatidylglycerophosphate (ditetradecanoyl, n-C14:0) [cytosol] -> ADP [cytosol] + H+ [cytosol] + Phosphate [cytosol] + Phosphatidylglycerophosphate (ditetradecanoyl, n-C14:0) [periplasm]
   Genes: WP_018910904.1 or WP_036908500.1

75. Phosphatidylglycerophosphate transport via ABC system (n-C14:1, periplasm)
   ATP [cytosol] + H2O [cytosol] + Phosphatidylglycerophosphate (ditetradec-7-enoyl, n-C14:1) [cytosol] -> ADP [cytosol] + H+ [cytosol] + Phosphate [cytosol] + Phosphatidylglycerophosphate (ditetradec-7-enoyl, n-C14:1) [periplasm]
   Genes: WP_018910904.1 or WP_036908500.1

76. Phosphatidylglycerophosphate transport via ABC system (n-C16:0, periplasm)
   ATP [cytosol] + H2O [cytosol] + Phosphatidylglycerophosphate (dihexadecanoyl, n-C16:0) [cytosol] -> ADP [cytosol] + H+ [cytosol] + Phosphate [cytosol] + Phosphatidylglycerophosphate (dihexadecanoyl, n-C16:0) [periplasm]
   Genes: WP_018910904.1 or WP_024985969.1 or WP_036908500.1

77. Phosphatidylglycerophosphate transport via ABC system (n-C16:1, periplasm)
   ATP [cytosol] + H2O [cytosol] + Phosphatidylglycerophosphate (dihexadec-9-enoyl, n-C16:1) [cytosol] -> ADP [cytosol] + H+ [cytosol] + Phosphate [cytosol] + Phosphatidylglycerophosphate (dihexadec-9-enoyl, n-C16:1) [periplasm]
   Genes: WP_018910904.1 or WP_024985969.1 or WP_036908500.1

78. Phosphatidylglycerophosphate transport via ABC system (n-C18:0, periplasm)
   ATP [cytosol] + H2O [cytosol] + Phosphatidylglycerophosphate (dioctadecanoyl, n-C18:0) [cytosol] -> ADP [cytosol] + H+ [cytosol] + Phosphate [cytosol] + Phosphatidylglycerophosphate (dioctadecanoyl, n-C18:0) [periplasm]
   Genes: WP_018910904.1 or WP_024985969.1 or WP_036908500.1

79. Phosphatidylglycerophosphate transport via ABC system (n-C18:1, periplasm)
   ATP [cytosol] + H2O [cytosol] + Phosphatidylglycerophosphate (dioctadec-11-enoyl, n-C18:1) [cytosol] -> ADP [cytosol] + H+ [cytosol] + Phosphate [cytosol] + Phosphatidylglycerophosphate (dioctadec-11-enoyl, n-C18:1) [periplasm]
   Genes: WP_018910904.1 or WP_024985969.1 or WP_036908500.1

80. Phosphate transport in via three Na+ symporter (periplasm)
   3 Sodium [periplasm] + Phosphate [periplasm] -> 3 Sodium [cytosol] + Phosphate [cytosol]
   Genes: WP_018910928.1

81. Pantothenate sodium symporter (periplasm)
   Sodium [periplasm] + (R)-Pantothenate [periplasm] -> Sodium [cytosol] + (R)-Pantothenate [cytosol]

82. Na+/Propionate symporter (periplasm)
   Sodium [periplasm] + Propionate (n-C3:0) [periplasm] -> Sodium [cytosol] + Propionate (n-C3:0) [cytosol]

83. L-Prolinylglycine (Pro-Gly) transport via ABC system (periplasm)
   ATP [cytosol] + H2O [cytosol] + L-Prolinylglycine [periplasm] -> ADP [cytosol] + H+ [cytosol] + Phosphate [cytosol] + L-Prolinylglycine [cytosol]

84. Pyruvate reversible transport via proton symport (periplasm)
   H+ [periplasm] + Pyruvate [periplasm] <-> H+ [cytosol] + Pyruvate [cytosol]

85. D-ribose transport via ABC system (periplasm), EC 3.6.3.17
   ATP [cytosol] + H2O [cytosol] + D-Ribose [periplasm] -> ADP [cytosol] + H+ [cytosol] + Phosphate [cytosol] + D-Ribose [cytosol]
   Genes: WP_018910145.1

86. Salmochelin S4 transport via ABC system periplasm
   ATP [cytosol] + H2O [cytosol] + Salmochelin-S4 [cytosol] -> ADP [cytosol] + H+ [cytosol] + Phosphate [cytosol] + Salmochelin-S4 [periplasm]
   Genes: WP_024985969.1

87. D Tartrate facilitated transport periplasm
   D-tartrate [periplasm] <-> D-tartrate [cytosol]

88. Thymidine transport in via proton symport (periplasm)
   H+ [periplasm] + Thymidine [periplasm] <-> H+ [cytosol] + Thymidine [cytosol]
   Genes: WP_018910004.1

89. Toluene transport via diffusion
   Toluene [periplasm] <-> Toluene [cytosol]

90. Uridine transport in via proton symport (periplasm)
   H+ [periplasm] + Uridine [periplasm] <-> H+ [cytosol] + Uridine [cytosol]
   Genes: WP_018910004.1

91. L-valine reversible transport via proton symport (periplasm)
   H+ [periplasm] + L-Valine [periplasm] <-> H+ [cytosol] + L-Valine [cytosol]

92. Xanthine transport in via proton symport (periplasm)
   H+ [periplasm] + Xanthine [periplasm] -> H+ [cytosol] + Xanthine [cytosol]
   Genes: WP_018910311.1

93. Xanthosine transport via proton symport (periplasm)
   H+ [periplasm] + Xanthosine [periplasm] <-> H+ [cytosol] + Xanthosine [cytosol]
   Genes: WP_018910004.1

94. D-arabinose transport via proton symport (periplasm)
   H+ [periplasm] + D Arabinose [periplasm] -> H+ [cytosol] + D Arabinose [cytosol]

95. D-arabinose transport via proton antiport (periplasm)
   H+ [periplasm] + D Arabinose [cytosol] -> H+ [cytosol] + D Arabinose [periplasm]
   Genes: WP_018910737.1

96. Glutathione export via ABC system (cytoplasm to periplasm)
   ATP [cytosol] + Reduced glutathione [cytosol] + H2O [cytosol] -> ADP [cytosol] + H+ [cytosol] + Phosphate [cytosol] + Reduced glutathione [periplasm]
   Genes: WP_024985969.1

97. Reduced glutathione via ABC system (periplasm)
   ATP [cytosol] + H2O [cytosol] + Reduced glutathione [periplasm] -> ADP [cytosol] + Reduced glutathione [cytosol] + H+ [cytosol] + Phosphate [cytosol]

98. Succinate transport via proton symport (2 H) (periplasm)
   2 H+ [periplasm] + Succinate [periplasm] -> 2 H+ [cytosol] + Succinate [cytosol]
   Genes: WP_018911091.1

99. Succinate transport out via proton antiport (periplasm)
   Succinate [cytosol] + H+ [periplasm] -> H+ [cytosol] + Succinate [periplasm]